A KEGG organism pathway
Organism: Stenotrophomonas sp. 169 (Prokaryotes > Bacteria > other Gammaproteobacteria > Stenotrophomonas)
Genes are placed on KEGG's reference pathway by orthology. The organism may not use every step.
Only part of this genome's gene assignments is listed here.

Reaction sequence 1 (genes listed for only part of it):
1. L-Aspartate => Iminoaspartate. Reaction R00481 or R07410 or R07407.
2. Iminoaspartate => Quinolinate. Reaction R04292.
3. Quinolinate => Nicotinate D-ribonucleotide. Nicotinate D-ribonucleotide + Diphosphate + CO2 <=> Quinolinate + 5-Phospho-alpha-D-ribose 1-diphosphate (R03348, EC 2.4.2.19). Catalysed by nicotinate-nucleotide pyrophosphorylase (carboxylating): nadC (ICJ04_12090).
4. Nicotinate D-ribonucleotide <=> Deamino-NAD+. ATP + Nicotinate D-ribonucleotide <=> Diphosphate + Deamino-NAD+ (R03005, EC 2.7.7.18). Catalysed by nicotinate-nucleotide adenylyltransferase: nadD (ICJ04_06150).
5. Deamino-NAD+ => NAD+. ATP + Deamino-NAD+ + L-Glutamine + H2O <=> AMP + Diphosphate + NAD+ + L-Glutamate (R00257, EC 6.3.5.1). Catalysed by NAD+ synthase (glutamine-hydrolysing): ICJ04_13705.

Further reactions:
- Succinate semialdehyde => Succinate. Succinate semialdehyde + NAD+ + H2O <=> Succinate + NADH + H+ (R00713, EC 1.2.1.16). Catalysed by succinate-semialdehyde dehydrogenase / glutarate-semialdehyde dehydrogenase: ICJ04_12190.
- Succinate semialdehyde => Succinate. Succinate semialdehyde + NADP+ + H2O <=> Succinate + NADPH + H+ (R00714, EC 1.2.1.16, 1.2.1.79). Catalysed by succinate-semialdehyde dehydrogenase / glutarate-semialdehyde dehydrogenase: ICJ04_12190.
- Nicotinate D-ribonucleotide <=> Nicotinate. Nicotinate D-ribonucleotide + Diphosphate + ADP + Orthophosphate <=> Nicotinate + 5-Phospho-alpha-D-ribose 1-diphosphate + ATP + H2O + H+ (R01724, EC 6.3.4.21). Catalysed by nicotinate phosphoribosyltransferase: pncB (ICJ04_02810).
- Nicotinate D-ribonucleotide => Nicotinate D-ribonucleoside. Nicotinate D-ribonucleotide + H2O <=> Nicotinate D-ribonucleoside + Orthophosphate (R03346, EC 3.1.3.5). Catalysed by 5'-nucleotidase: ICJ04_07605; 5'/3'-nucleotidase: surE (ICJ04_11710).
- Deamino-NAD+ => Nicotinate D-ribonucleotide. Deamino-NAD+ + H2O <=> AMP + Nicotinate D-ribonucleotide (R03004, EC 3.6.1.22, 3.6.1.9). Catalysed by NAD+ diphosphatase: nudC (ICJ04_16450); nucleoside triphosphate diphosphatase: mazG (ICJ04_13280).
- Nicotinamide => Nicotinate. Nicotinamide + H2O <=> Nicotinate + Ammonia (R01268, EC 3.5.1.19). Catalysed by nicotinamidase/pyrazinamidase: pncA (ICJ04_01120).
- NAD+ => Nicotinamide D-ribonucleotide. NAD+ + H2O <=> AMP + Nicotinamide D-ribonucleotide (R00103, EC 3.6.1.22, 3.6.1.9). Catalysed by NAD+ diphosphatase: nudC; nucleoside triphosphate diphosphatase: mazG.
- Nicotinamide D-ribonucleotide <=> NAD+. ATP + Nicotinamide D-ribonucleotide <=> Diphosphate + NAD+ (R00137, EC 2.7.7.18). Catalysed by nicotinate-nucleotide adenylyltransferase: nadD.
- NAD+ => NADP+. ATP + NAD+ <=> ADP + NADP+ (R00104, EC 2.7.1.23). Catalysed by NAD+ kinase: ICJ04_07600.
- NAD+ <=> NADP+. NADPH + NAD+ + H+ <=> NADP+ + NADH + H+ (R13176, EC 7.1.1.1). Catalysed by proton-translocating NAD(P)+ transhydrogenase subunit alpha: ICJ04_15065, ICJ04_15085; proton-translocating NAD(P)+ transhydrogenase subunit beta: ICJ04_15060.
- Nicotinamide D-ribonucleotide => Nicotinate D-ribonucleotide. Nicotinamide D-ribonucleotide + H2O <=> Nicotinate D-ribonucleotide + Ammonia (R02322, EC 3.5.1.42). Catalysed by nicotinamide-nucleotide amidase: ICJ04_11645.
- Nicotinamide D-ribonucleotide => Nicotinamide-beta-riboside. Nicotinamide D-ribonucleotide + H2O <=> Nicotinamide-beta-riboside + Orthophosphate (R02323, EC 3.1.3.5). Catalysed by 5'-nucleotidase: ICJ04_07605; 5'/3'-nucleotidase: surE.

The pathway described above: Nicotinate and nicotinamide metabolism - Stenotrophomonas sp. 169
KEGG pathway steq00760
Class: Metabolism > Metabolism of cofactors and vitamins
